AGORA2 Staphylococcus aureus M0946: Methionine and cysteine metabolism
Organism: Staphylococcus aureus M0946
19 reactions and 20 genes.

1. Methyltransferase, EC 2.1.1.-
   5 Methyltetrahydropteroyltri L glutamate + S-Adenosyl-L-homocysteine + H+ ⇌ S-Adenosyl-L-methionine + Tetrahydropteroyltri L glutamate  (cytosol)
   Genes: WUK_RS05340
   MetaNetX MNXR29256

2. S-adenosylhomocysteine nucleosidase reversible, EC 3.2.2.9
   S-Adenosyl-L-homocysteine + H2O ⇌ Adenine + S-Ribosyl-L-homocysteine  (cytosol)
   Genes: WUK_RS12650 and WUK_RS12650
   MetaNetX MNXR579

3. S-ribosylhomocysteine cleavage enzyme, EC 4.4.1.21
   S-Ribosyl-L-homocysteine → 4,5-dihydroxy-2,3-pentanedione + L-homocysteine  (cytosol)
   Genes: WUK_RS09765
   MetaNetX MNXR4623

4. Cystathionine Beta-Synthase, EC 4.2.1.22
   L-homocysteine + L-serine → L-cystathionine + H2O  (cytosol)
   Genes: 1169255.3.5_5.peg or 1169255.3.59_8.peg
   Rhea 10115; KEGG R01290; MetaNetX MNXR97019

5. Cystathionine G-Lyase, EC 4.4.1.1
   L-cystathionine + H2O → 2-Oxobutanoate + L-cysteine + Ammonium  (cytosol)
   Genes: WUK_RS04880
   Rhea 14008; KEGG R01001; MetaNetX MNXR97012

6. O-succinylhomoserine lyase (elimination), reversible, EC 4.2.99.9
   H2O + O-Succinyl-L-homoserine ⇌ 2-Oxobutanoate + H+ + Ammonium + Succinate  (cytosol)
   Genes: WUK_RS05325
   MetaNetX MNXR84197

7. O-succinylhomoserine lyase reversible, EC 4.2.99.9
   L-cysteine + O-Succinyl-L-homoserine ⇌ L-cystathionine + H+ + Succinate  (cytosol)
   Genes: WUK_RS05325
   MetaNetX MNXR15065

8. cystathionine b-lyase, EC 4.4.1.8
   L-cystathionine + H2O → L-homocysteine + Ammonium + Pyruvate  (cytosol)
   Genes: WUK_RS05330
   MetaNetX MNXR93712

9. Methionine Synthase, EC 2.1.1.13
   5-Methyltetrahydrofolate + L-homocysteine → H+ + L-methionine + 5,6,7,8-Tetrahydrofolate  (cytosol)
   Rhea 11175; KEGG R00946; MetaNetX MNXR101481

10. Methionine Adenosyltransferase, EC 2.5.1.6
   ATP + H2O + L-methionine → S-Adenosyl-L-methionine + phosphate + Diphosphate  (cytosol)
   Genes: WUK_RS11675
   Rhea 21083; KEGG R00177; MetaNetX MNXR101407

11. L-methionine-S-oxide reductase, reversible, EC 1.8.4.13, 1.8.4.14
   L-Methionine Sulfoxide + Reduced thioredoxin ⇌ H2O + L-methionine + Oxidized thioredoxin  (cytosol)
   Genes: WUK_RS07240 or WUK_RS13805
   MetaNetX MNXR83306

12. cysteine synthase (Thiosulfate), EC 2.5.1.47
   O-Acetyl-L-serine + Reduced thioredoxin + thiosulfate(2-) ⇌ Acetate + L-cysteine + H+ + Sulfite + Oxidized thioredoxin  (cytosol)
   Genes: WUK_RS06450 or WUK_RS04370
   MetaNetX MNXR82091

13. Cysteine Desulfhydrase, EC 4.4.1.1
   L-cysteine + H2O → Hydrogen sulfide + Ammonium + Pyruvate  (cytosol)
   Genes: WUK_RS04880 or WUK_RS05330
   MetaNetX MNXR82085

14. cysteine synthase, EC 2.5.1.47
   O-Acetyl-L-serine + Hydrogen sulfide → Acetate + L-cysteine + H+  (cytosol)
   Genes: 1169255.3.5_5.peg or 1169255.3.59_8.peg
   MetaNetX MNXR30965

15. O-Acetyl-L-homoserine succinate-lyase (adding cysteine), EC 2.5.1.48
   O-Acetyl-L-homoserine + L-cysteine → Acetate + L-cystathionine + H+  (cytosol)
   Genes: 1169255.3.158.peg
   MetaNetX MNXR79604

16. 5 methyltetrahydropteroyltriglutamate homocysteine S methyltransferase, EC 2.1.1.14
   5 Methyltetrahydropteroyltri L glutamate + L-homocysteine → L-methionine + Tetrahydropteroyltri L glutamate  (cytosol)
   Genes: 1169255.3.161_18.peg
   MetaNetX MNXR7613

17. homoserine O-trans-acetylase, EC 2.3.1.31
   Acetyl-CoA + L-homoserine ⇌ O-Acetyl-L-homoserine + CoA  (cytosol)
   Genes: 1169255.3.495.peg
   MetaNetX MNXR3046

18. Serine acetyltransferase (EC 2.3.1.30)
   Acetyl-CoA + L-serine → O-Acetyl-L-serine + CoA  (cytosol)
   Genes: 1169255.3.1907_3.peg or 1169255.3.2752_1.peg
   MetaNetX MNXR4808

19. L-Serine Ammonia-Lyase Ec:4.3.1.17
   L-serine → Ammonium + Pyruvate  (cytosol)
   Genes: WUK_RS07865 and WUK_RS07870
   MetaNetX MNXR84190

Genes: WUK_RS05340, WUK_RS12650, WUK_RS04880, WUK_RS05330, 1169255.3.5_5.peg, 1169255.3.59_8.peg, WUK_RS06450, WUK_RS04370, 1169255.3.495.peg, WUK_RS11675, 1169255.3.158.peg, WUK_RS07240, WUK_RS13805, 1169255.3.161_18.peg, WUK_RS09765, 1169255.3.1907_3.peg, 1169255.3.2752_1.peg, WUK_RS05325, WUK_RS07865, WUK_RS07870